TBhypo680_SEED_model (celawson87/reverseEcology): Reactions with no subsystem (part 1 of 2)
Organism: an organism or community that the file does not name
163 reactions and 120 genes.

- H+ + H2O + met-L-ala-L ⇌ L-Methionine + L-Alanine in the cytosol_0. aminopeptidase, encoded by kb|g.261671.CDS.589 or (kb|g.261671.CDS.53 or kb|g.261671.CDS.634) or kb|g.261671.CDS.865.
- H2O + ala-L-Thr-L ⇌ L-Threonine + L-Alanine in the cytosol_0. aminopeptidase, encoded by kb|g.261671.CDS.589 or kb|g.261671.CDS.865 or (kb|g.261671.CDS.53 or kb|g.261671.CDS.634).
- H2O + ala-L-glu-L ⇌ L-Glutamate + L-Alanine in the cytosol_0. aminopeptidase, encoded by kb|g.261671.CDS.589 or kb|g.261671.CDS.865 or (kb|g.261671.CDS.53 or kb|g.261671.CDS.634).
- H2O + gly-glu-L ⇌ L-Glutamate + Glycine in the cytosol_0. aminopeptidase, encoded by kb|g.261671.CDS.589 or kb|g.261671.CDS.865 or (kb|g.261671.CDS.53 or kb|g.261671.CDS.634).
- 4-Hydroxy-L-glutamate + 2-Oxoglutarate ⇌ 4-Hydroxy-2-oxoglutarate + L-Glutamate in the cytosol_0. 4-Hydroxy-L-glutamate:2-oxoglutarate aminotransferase (EC 2.6.1.23), encoded by kb|g.261671.CDS.513.
- 0.010648 Dianteisoheptadecanoylphosphatidylglycerol + 0.00309647 FAD + 0.00309647 2-Demethylmenaquinone 8 + 0.241799 L-Isoleucine + 0.50987 Glycine + 0.010648 Diisoheptadecanoylphosphatidylethanolamine + 0.00309647 NADP + 0.427934 L-Alanine + Protein biosynthesis + 0.0761465 L-Cysteine + 0.010648 Diisoheptadecanoylphosphatidylglycerol + 0.00309647 Zn2+ + 0.0250106 core oligosaccharide lipid A + 35.5403 H2O + 0.127801 L-Methionine + 0.154519 L-Phenylalanine + 0.0160581 dGTP + 0.0250106 Peptidoglycan polymer (n subunits) + 0.120677 L-Tyrosine + 0.00309647 CoA + 0.010648 Dianteisoheptadecanoylphosphatidylethanolamine + 0.00309647 Siroheme + 0.135407 GTP + 0.00309647 Cl- + 0.00309647 5-Methyltetrahydrofolate + 0.184355 L-Proline + 0.0908319 UTP + 0.00309647 Tetrahydrofolate + 0.00309647 Cu2+ + 0.352233 L-Valine + 0.010648 Stearoylcardiolipin (B. subtilis) + 0.00309647 10-Formyltetrahydrofolate + 0.375389 L-Leucine + 0.00309647 Spermidine + 0.00309647 Mn2+ + 0.00309647 Mg + 0.200831 L-Aspartate + 0.211073 L-Threonine + 0.285438 L-Lysine + 0.00309647 Putrescine + 0.00309647 Sulfate + 0.010648 Phosphatidylglycerol dioctadecanoyl + 0.010648 Isoheptadecanoylcardiolipin (B. subtilis) + 0.0792636 L-Histidine + 0.0472019 L-Tryptophan + RNA transcription + 0.00309647 TPP + 0.200831 L-Asparagine + 0.0250106 Bactoprenyl diphosphate + 0.179456 L-Serine + 0.219088 L-Glutamine + DNA replication + 0.00309647 Riboflavin + 0.00309647 Ca2+ + 0.0160581 dCTP + 0.00309647 Fe2+ + 0.010648 Anteisoheptadecanoylcardiolipin (B. subtilis) + 0.00309647 GSH + 0.00309647 Pyridoxal phosphate + 0.00309647 NAD + 0.00309647 Calomide + 0.00309647 Menaquinone 8 + 0.0159832 TTP + 0.00309647 Co2+ + 0.00309647 K+ + 0.0159832 dATP + 0.00309647 Ubiquinone-8 + 40.1102 ATP + 0.00309647 fe3 + 0.00309647 ACP + 0.00309647 S-Adenosyl-L-methionine + 0.0841036 CTP + 0.010648 phosphatidylethanolamine dioctadecanoyl + 0.246697 L-Arginine + 0.00309647 Heme + 0.219088 L-Glutamate → 40 ADP + 0.0250106 Peptidoglycan polymer (n-1 subunits) + 0.00309647 Dimethylbenzimidazole + 40 H+ + 0.00309647 Cobinamide + 0.00309647 apo-ACP + Biomass + 0.484601 PPi + 39.9969 Phosphate in the cytosol_0. GramNegativeBiomass auto biomass, no gene assigned.
- Peptidoglycan polymer (n-1 subunits) + Undecaprenyl-diphospho-N-acetylmuramoyl--N-acetylglucosamine-L-ala-D-glu-meso-2-6-diaminopimeloyl-D-ala-D-ala ⇌ Bactoprenyl diphosphate + Peptidoglycan polymer (n subunits) in the cytosol_0. Peptidoglycan subunit synthesis, encoded by kb|g.261671.CDS.782.
- gly-asp-L + H2O ⇌ L-Aspartate + Glycine in the cytosol_0. aminopeptidase (EC 3.4.13.18), encoded by kb|g.261671.CDS.589 or kb|g.261671.CDS.865 or (kb|g.261671.CDS.53 or kb|g.261671.CDS.634).
- Gly-Cys + H2O ⇌ L-Cysteine + Glycine in the cytosol_0. Gly-Cys aminopeptidase (EC 3.4.11.2), encoded by kb|g.261671.CDS.589 or kb|g.261671.CDS.865 or (kb|g.261671.CDS.53 or kb|g.261671.CDS.634).
- gly-asn-L + H2O ⇌ L-Asparagine + Glycine in the cytosol_0. aminopeptidase, encoded by kb|g.261671.CDS.589 or kb|g.261671.CDS.865 or (kb|g.261671.CDS.53 or kb|g.261671.CDS.634).
- Gly-Leu + H2O ⇌ L-Leucine + Glycine in the cytosol_0. Gly-Leu aminopeptidase (EC 3.4.11.2), encoded by kb|g.261671.CDS.589 or kb|g.261671.CDS.865 or (kb|g.261671.CDS.53 or kb|g.261671.CDS.634).
- H2O + L-alanylglycine ⇌ L-Alanine + Glycine in the cytosol_0. aminopeptidase (EC 3.4.13.18), encoded by kb|g.261671.CDS.589 or kb|g.261671.CDS.865 or (kb|g.261671.CDS.53 or kb|g.261671.CDS.634).
- H2O + Gly-Gln ⇌ L-Glutamine + Glycine in the cytosol_0. aminopeptidase (EC 3.4.13.18), encoded by kb|g.261671.CDS.589 or kb|g.261671.CDS.865 or (kb|g.261671.CDS.53 or kb|g.261671.CDS.634).
- Gly-Phe + H2O ⇌ L-Phenylalanine + Glycine in the cytosol_0. Gly-Phe aminopeptidase (EC 3.4.11.2), encoded by kb|g.261671.CDS.589 or kb|g.261671.CDS.865 or (kb|g.261671.CDS.53 or kb|g.261671.CDS.634).
- H2O + Gly-Tyr ⇌ L-Tyrosine + Glycine in the cytosol_0. Gly-Try aminopeptidase (EC 3.4.11.2), encoded by kb|g.261671.CDS.589 or kb|g.261671.CDS.865 or (kb|g.261671.CDS.53 or kb|g.261671.CDS.634).
- Gly-Met + H2O ⇌ L-Methionine + Glycine in the cytosol_0. aminopeptidase (EC 3.4.13.18), encoded by kb|g.261671.CDS.589 or kb|g.261671.CDS.865 or (kb|g.261671.CDS.53 or kb|g.261671.CDS.634).
- ATP + 1-deoxy-D-xylulose5-phosphate + L-Tyrosine + L-Cysteine → 4-Hydroxy-benzylalcohol + AMP + 4-Methyl-5--2-phosphoethyl-thiazole + L-Alanine + H2O + CO2 + PPi in the cytosol_0. thiazole phosphate synthesis, encoded by kb|g.261671.CDS.473 and unknown gene and (kb|g.261671.CDS.1187 or kb|g.261671.CDS.1276) and unknown genes.
- H2O + ala-L-asp-L ⇌ L-Aspartate + L-Alanine in the cytosol_0. aminopeptidase (EC 3.4.13.18), encoded by kb|g.261671.CDS.589 or kb|g.261671.CDS.865 or (kb|g.261671.CDS.53 or kb|g.261671.CDS.634).
- H2O + Ala-His ⇌ L-Histidine + L-Alanine in the cytosol_0. aminopeptidase (EC 3.4.13.18), encoded by kb|g.261671.CDS.589 or kb|g.261671.CDS.865 or (kb|g.261671.CDS.53 or kb|g.261671.CDS.634).
- H2O + Ala-Gln ⇌ L-Glutamine + L-Alanine in the cytosol_0. aminopeptidase (EC 3.4.13.18), encoded by kb|g.261671.CDS.589 or kb|g.261671.CDS.865 or (kb|g.261671.CDS.53 or kb|g.261671.CDS.634).
- H2O + LACT ⇌ D-Glucose + Galactose in the cytosol_0. Lactose galactohydrolase (EC 3.2.1.108), encoded by kb|g.261671.CDS.532.
- D-Glucose ⇌ D-Fructose in the cytosol_0. xylose isomerase (EC 5.3.1.5), encoded by kb|g.261671.CDS.695.
- 2 Isobutyryl-CoA + O2 → 2 Methacrylyl-CoA + 2 H2O in the cytosol_0. 2-Methylpropanoyl-CoA:oxygen 2,3-oxidoreductase (EC 1.3.99.2), encoded by kb|g.261671.CDS.1176.
- H2O + Glyoxalate + NAD ⇌ 2 H+ + Oxalate + NADH in the cytosol_0. aldehyde dehydrogenase (glyoxylate, NAD), encoded by kb|g.261671.CDS.461 or kb|g.261671.CDS.1075 or kb|g.261671.CDS.1074.
- ATP + AIR + H2CO3 → 5'-Phosphoribosyl-4-carboxy-5-aminoimidazole + H+ + Phosphate + ADP in the cytosol_0. NCAIR synthetase and NCAIR mutase, encoded by kb|g.261671.CDS.45 and kb|g.261671.CDS.44.
- H+ + hexadecanoyl-acp + Malonyl-acyl-carrierprotein- → ACP + CO2 + 3-Oxooctodecanoyl-ACP in the cytosol_0. 3-Oxooctodecanoyl-ACP:malonyl-[acyl-carrier-protein] C-acyltransferase (decarboxylating) (EC 2.3.1.0), encoded by kb|g.261671.CDS.543 and kb|g.261671.CDS.541.
- ACP + Isobutyryl-CoA ⇌ CoA + isobutyryl-ACP in the cytosol_0. 2-methylpropionyl-CoA:[acyl-carrier-protein] transferase (EC 2.3.1.0), encoded by kb|g.261671.CDS.544.
- H+ + Malonyl-acyl-carrierprotein- + isobutyryl-ACP → ACP + CO2 + 4-methyl-3-oxo-pentanoyl-ACP in the cytosol_0. 2-methylpropionyl-ACP:malonyl-[acyl-carrier-protein] C-acyltransferase (decarboxylating) (EC 2.3.1.0), encoded by kb|g.261671.CDS.543 and kb|g.261671.CDS.541.
- 13-methyl-tetra-decanoyl-ACP + CoA ⇌ ACP + fa3coa in the cytosol_0. 13-methyl-tetra-decanoyl-ACP:[acyl-carrier-protein] transferase (EC 2.3.1.0), encoded by kb|g.261671.CDS.544.
- 1-isopentadecanoyl-sn-glycerol 3-phosphate + fa3coa → 1,2-diisopentadecanoyl-sn-glycerol 3-phosphate + CoA in the cytosol_0. isopentadecanoyl-1-acylglycerol-3-phosphate O-acyltransferase (EC 2.3.1.51), encoded by kb|g.261671.CDS.1240 or kb|g.261671.CDS.270 or kb|g.261671.CDS.106.
- 1,2-diisopentadecanoyl-sn-glycerol 3-phosphate + CTP ⇌ PPi + CDP-1,2-diisopentadecanoylglycerol in the cytosol_0. isopentadecanoyl-phosphatidate cytidylyltransferase (EC 2.7.7.41), encoded by kb|g.261671.CDS.574.
- Glycerol-3-phosphate + CDP-1,2-diisopentadecanoylglycerol ⇌ Diisopentadecanoylphosphatidylglycerophosphate + CMP in the cytosol_0. isopentadecanoyl-CDPdiacylglycerol:sn-glycerol-3-phosphate 3-phosphatidyltransferase (EC 2.7.8.5), encoded by kb|g.261671.CDS.625 or kb|g.261671.CDS.669.
- 14-methyl-hexa-decanoyl-ACP + CoA ⇌ fa12coa + ACP in the cytosol_0. 14-methyl-hexa-decanoyl-ACP:[acyl-carrier-protein] transferase (EC 2.3.1.0), encoded by kb|g.261671.CDS.544.
- 1-anteisoheptadecanoyl-sn-glycerol 3-phosphate + fa12coa → 1,2-dianteisoheptadecanoyl-sn-glycerol 3-phosphate + CoA in the cytosol_0. anteisoheptadecanoyl-1-acylglycerol-3-phosphate O-acyltransferase (EC 2.3.1.51), encoded by kb|g.261671.CDS.1240 or kb|g.261671.CDS.270 or kb|g.261671.CDS.106.
- 1,2-dianteisoheptadecanoyl-sn-glycerol 3-phosphate + CTP ⇌ CDP-1,2-dianteisoheptadecanoylglycerol + PPi in the cytosol_0. anteisoheptadecanoyl-phosphatidate cytidylyltransferase (EC 2.7.7.41), encoded by kb|g.261671.CDS.574.
- CDP-1,2-dianteisoheptadecanoylglycerol + Glycerol-3-phosphate ⇌ Dianteisoheptadecanoylphosphatidylglycerophosphate + CMP in the cytosol_0. anteisoheptadecanoyl-CDPdiacylglycerol:sn-glycerol-3-phosphate 3-phosphatidyltransferase (EC 2.7.8.5), encoded by kb|g.261671.CDS.625 or kb|g.261671.CDS.669.
- Octodecanoyl-ACP + CoA ⇌ ACP + strcoa in the cytosol_0. stearyl-ACP:[acyl-carrier-protein] transferase (EC 2.3.1.3), encoded by kb|g.261671.CDS.544.
- 1-octadecanoyl-sn-glycerol 3-phosphate + strcoa → 1,2-dioctadecanoyl-sn-glycerol 3-phosphate + CoA in the cytosol_0. stearoyl-1-acylglycerol-3-phosphate O-acyltransferase (EC 2.3.1.51), encoded by kb|g.261671.CDS.1240 or kb|g.261671.CDS.270 or kb|g.261671.CDS.106.
- 1,2-dioctadecanoyl-sn-glycerol 3-phosphate + CTP ⇌ CDP-1,2-dioctadecanoylglycerol + PPi in the cytosol_0. CDP-diacylglycerol synthetase (n-C18:0) (EC 2.7.7.41), encoded by kb|g.261671.CDS.574.
- CDP-1,2-dioctadecanoylglycerol + Glycerol-3-phosphate ⇌ Phosphatidylglycerophosphate dioctadecanoyl + CMP in the cytosol_0. Phosphatidylglycerol synthase (n-C18:0) (EC 2.7.8.5), encoded by kb|g.261671.CDS.625 or kb|g.261671.CDS.669.
- ACP + Isovaleryl-CoA ⇌ isovaleryl-ACP + CoA in the cytosol_0. 3-methylbutanoyl-CoA:[acyl-carrier-protein] transferase (EC 2.3.1.0), encoded by kb|g.261671.CDS.544.
- H+ + isovaleryl-ACP + Malonyl-acyl-carrierprotein- → 5-methyl-3-oxo-hexanoyl-ACP + ACP + CO2 in the cytosol_0. 3-methylbutanoyl-ACP:malonyl-[acyl-carrier-protein] C-acyltransferase (decarboxylating) (EC 2.3.1.0), encoded by kb|g.261671.CDS.543 and kb|g.261671.CDS.541.
- 14-methyl-pentadecanoyl-ACP + CoA ⇌ ACP + fa6coa in the cytosol_0. 14-methyl-pentadecanoyl-ACP:[acyl-carrier-protein] transferase (EC 2.3.1.0), encoded by kb|g.261671.CDS.544.
- 1-isohexadecanoyl-sn-glycerol 3-phosphate + fa6coa → 1,2-diisohexadecanoyl-sn-glycerol 3-phosphate + CoA in the cytosol_0. isohexadecanoyl-1-acylglycerol-3-phosphate O-acyltransferase (EC 2.3.1.51), encoded by kb|g.261671.CDS.1240 or kb|g.261671.CDS.270 or kb|g.261671.CDS.106.
- 1,2-diisohexadecanoyl-sn-glycerol 3-phosphate + CTP ⇌ CDP-1,2-diisohexadecanoylglycerol + PPi in the cytosol_0. isohexadecanoyl-phosphatidate cytidylyltransferase (EC 2.7.7.41), encoded by kb|g.261671.CDS.574.
- CDP-1,2-diisohexadecanoylglycerol + Glycerol-3-phosphate ⇌ Diisohexadecanoylphosphatidylglycerophosphate + CMP in the cytosol_0. isohexadecanoyl-CDPdiacylglycerol:sn-glycerol-3-phosphate 3-phosphatidyltransferase (EC 2.7.8.5), encoded by kb|g.261671.CDS.625 or kb|g.261671.CDS.669.
- 12-methyl-tridecanoyl-ACP + CoA ⇌ ACP + fa1coa in the cytosol_0. 12-methyl-tridecanoyl-ACP:[acyl-carrier-protein] transferase (EC 2.3.1.0), encoded by kb|g.261671.CDS.544.
- 1-isotetradecanoyl-sn-glycerol 3-phosphate + fa1coa → CoA + 1,2-diisotetradecanoyl-sn-glycerol 3-phosphate in the cytosol_0. isotetradecanoyl-1-acylglycerol-3-phosphate O-acyltransferase (EC 2.3.1.51), encoded by kb|g.261671.CDS.1240 or kb|g.261671.CDS.270 or kb|g.261671.CDS.106.
- 1,2-diisotetradecanoyl-sn-glycerol 3-phosphate + CTP ⇌ CDP-1,2-diisotetradecanoylglycerol + PPi in the cytosol_0. isotetradecanoyl-phosphatidate cytidylyltransferase (EC 2.7.7.41), encoded by kb|g.261671.CDS.574.
- Glycerol-3-phosphate + CDP-1,2-diisotetradecanoylglycerol ⇌ Diisotetradecanoylphosphatidylglycerophosphate + CMP in the cytosol_0. isotetradecanoyl-CDPdiacylglycerol:sn-glycerol-3-phosphate 3-phosphatidyltransferase (EC 2.7.8.5), encoded by kb|g.261671.CDS.625 or kb|g.261671.CDS.669.
- 12-methyl-tetra-decanoyl-ACP + CoA ⇌ ACP + fa4coa in the cytosol_0. 12-methyl-tetra-decanoyl-ACP:[acyl-carrier-protein] transferase (EC 2.3.1.0), encoded by kb|g.261671.CDS.544.
- fa4coa + 1-anteisopentadecanoyl-sn-glycerol 3-phosphate → 1,2-dianteisopentadecanoyl-sn-glycerol 3-phosphate + CoA in the cytosol_0. anteisopentadecanoyl-1-acylglycerol-3-phosphate O-acyltransferase (EC 2.3.1.51), encoded by kb|g.261671.CDS.1240 or kb|g.261671.CDS.270 or kb|g.261671.CDS.106.
- 1,2-dianteisopentadecanoyl-sn-glycerol 3-phosphate + CTP ⇌ PPi + CDP-1,2-dianteisopentadecanoylglycerol in the cytosol_0. anteisopentadecanoyl-phosphatidate cytidylyltransferase (EC 2.7.7.41), encoded by kb|g.261671.CDS.574.
- Glycerol-3-phosphate + CDP-1,2-dianteisopentadecanoylglycerol ⇌ Dianteisopentadecanoylphosphatidylglycerophosphate + CMP in the cytosol_0. anteisopentadecanoyl-CDPdiacylglycerol:sn-glycerol-3-phosphate 3-phosphatidyltransferase (EC 2.7.8.5), encoded by kb|g.261671.CDS.625 or kb|g.261671.CDS.669.
- ACP + 2-Methylbutyryl-CoA ⇌ 2-methylbutyryl-ACP + CoA in the cytosol_0. 2-methylbutanoyl-CoA:[acyl-carrier-protein] transferase (EC 2.3.1.0), encoded by kb|g.261671.CDS.544.
- H+ + 2-methylbutyryl-ACP + Malonyl-acyl-carrierprotein- → 4-methyl-3-oxo-hexanoyl-ACP + ACP + CO2 in the cytosol_0. 4-methyl-3-oxo-hexanoyl-ACP:malonyl-[acyl-carrier-protein] C-acyltransferase (decarboxylating) (EC 2.3.1.0), encoded by kb|g.261671.CDS.543 and kb|g.261671.CDS.541.
- CoA + Myristoyl-ACP ⇌ ACP + Myristoyl-CoA in the cytosol_0. tetradecanoyl-ACP:[acyl-carrier-protein] transferase (EC 2.3.1.1), encoded by kb|g.261671.CDS.544.
- 1-tetradecanoyl-sn-glycerol 3-phosphate + Myristoyl-CoA → 1,2-ditetradecanoyl-sn-glycerol 3-phosphate + CoA in the cytosol_0. myristoyl-1-acylglycerol-3-phosphate O-acyltransferase (EC 2.3.1.51), encoded by kb|g.261671.CDS.1240 or kb|g.261671.CDS.270 or kb|g.261671.CDS.106.
- 1,2-ditetradecanoyl-sn-glycerol 3-phosphate + CTP ⇌ CDP-1,2-ditetradecanoylglycerol + PPi in the cytosol_0. CDP-diacylglycerol synthetase (n-C14:0) (EC 2.7.7.41), encoded by kb|g.261671.CDS.574.
- CDP-1,2-ditetradecanoylglycerol + Glycerol-3-phosphate ⇌ Phosphatidylglycerophosphate ditetradecanoyl + CMP in the cytosol_0. Phosphatidylglycerol synthase (n-C14:0) (EC 2.7.8.5), encoded by kb|g.261671.CDS.625 or kb|g.261671.CDS.669.
- 15-methyl-hexa-decanoyl-ACP + CoA ⇌ ACP + fa11coa in the cytosol_0. 15-methyl-hexa-decanoyl-ACP:[acyl-carrier-protein] transferase (EC 2.3.1.0), encoded by kb|g.261671.CDS.544.
- fa11coa + 1-isoheptadecanoyl-sn-glycerol 3-phosphate → 1,2-diisoheptadecanoyl-sn-glycerol 3-phosphate + CoA in the cytosol_0. isoheptadecanoyl-1-acylglycerol-3-phosphate O-acyltransferase (EC 2.3.1.51), encoded by kb|g.261671.CDS.1240 or kb|g.261671.CDS.270 or kb|g.261671.CDS.106.
- 1,2-diisoheptadecanoyl-sn-glycerol 3-phosphate + CTP ⇌ CDP-1,2-diisoheptadecanoylglycerol + PPi in the cytosol_0. isoheptadecanoyl-phosphatidate cytidylyltransferase (EC 2.7.7.41), encoded by kb|g.261671.CDS.574.
- CDP-1,2-diisoheptadecanoylglycerol + Glycerol-3-phosphate ⇌ Diisoheptadecanoylphosphatidylglycerophosphate + CMP in the cytosol_0. isoheptadecanoyl-CDPdiacylglycerol:sn-glycerol-3-phosphate 3-phosphatidyltransferase (EC 2.7.8.5), encoded by kb|g.261671.CDS.625 or kb|g.261671.CDS.669.
- 4-methyl-3-oxo-hexanoyl-ACP + H+ + NADPH ⇌ NADP + 4-methyl-3-hydroxy-hexanoyl-ACP in the cytosol_0. 4-methyl-3-oxo-hexanoyl-ACP:NADP+ oxidoreductase (EC 1.1.1.0), encoded by kb|g.261671.CDS.1188 or kb|g.261671.CDS.959.
- 5-methyl-3-oxo-hexanoyl-ACP + H+ + NADPH ⇌ NADP + 5-methyl-3-hydroxy-hexanoyl-ACP in the cytosol_0. 5-methyl-3-oxo-hexanoyl-ACP:NADP+ oxidoreductase (EC 1.1.1.0), encoded by kb|g.261671.CDS.1188 or kb|g.261671.CDS.959.
- H+ + 4-methyl-3-oxo-pentanoyl-ACP + NADPH ⇌ NADP + 4-methyl-3-hydroxy-pentanoyl-ACP in the cytosol_0. 4-methyl-3-oxo-pentanoyl-ACP:NADP+ oxidoreductase (EC 1.1.1.0), encoded by kb|g.261671.CDS.1188 or kb|g.261671.CDS.959.
- H+ + 3-Oxooctodecanoyl-ACP + NADPH ⇌ NADP + 3-Hydroxyoctodecanoyl-ACP in the cytosol_0. 3-Hydroxyoctodecanoyl-ACP:NADP+ oxidoreductase (EC 1.1.1.0), encoded by kb|g.261671.CDS.1188 or kb|g.261671.CDS.959.
- 3-Oxo-2-methylpropanoate + NAD + CoA ⇌ Propionyl-CoA + CO2 + NADH in the cytosol_0. 2-Methyl-3-oxopropanoate:NAD+ oxidoreductase (CoA-propanoylating) (EC 1.2.1.27), encoded by kb|g.261671.CDS.1158.
- Myristoyllipoteichoic acid (n=24), linked, unsubstituted + 24 UDP-N-acetylglucosamine ⇌ 24 UDP + Myristoyllipoteichoic acid (n=24), linked, N-acetyl-D-glucosamine in the cytosol_0. myristoyl-lipoteichoic acid synthesis (n=24), linked, N-acetylglucosamine substituted (EC 2.7.8.-), encoded by kb|g.261671.CDS.323 or kb|g.261671.CDS.229.
- ATP + NH3 + Undecaprenyl-diphospho-N-acetylmuramoyl--N-acetylglucosamine-L-ala-D-glu-meso-2-6-diaminopimeloyl-D-ala-D-ala → H+ + Phosphate + Undecaprenyl-diphospho-N-acetylmuramoyl-(N-acetylglucosamine)-L-alanyl-D-glutaminyl-meso-2,6-diaminopimeloyl-D-alanyl-D-alanine + ADP in the cytosol_0. Undecaprenyl-diphospho-N-acetylmuramoyl-(N-acetylglucosamine)- (EC 6.3.1.2), encoded by kb|g.261671.CDS.103.
- 9-methyl-decanoyl-ACP + H+ + Malonyl-acyl-carrierprotein- → ACP + CO2 + 11-methyl-3-oxo-dodecanoyl-ACP in the cytosol_0. 9-methyl-decanoyl-ACP:malonyl-[acyl-carrier-protein] C-acyltransferase (decarboxylating) (EC 2.3.1.0), encoded by kb|g.261671.CDS.543 and kb|g.261671.CDS.541.
- H+ + 11-methyl-3-oxo-dodecanoyl-ACP + NADPH ⇌ 11-methyl-3-hydroxy-dodecanoyl-ACP + NADP in the cytosol_0. 11-methyl-3-oxo-dodecanoyl-ACP:NADP+ oxidoreductase (EC 1.1.1.0), encoded by kb|g.261671.CDS.1188 or kb|g.261671.CDS.959.
- → Protein biosynthesis in the cytosol_0. Protein biosynthesis, encoded by kb|g.261671.CDS.1110 and unknown genes and kb|g.261671.CDS.778 and kb|g.261671.CDS.65 and unknown genes and kb|g.261671.CDS.622 and kb|g.261671.CDS.37 and unknown genes and kb|g.261671.CDS.931 and unknown gene and kb|g.261671.CDS.1281 and kb|g.261671.CDS.914 and unknown genes and kb|g.261671.CDS.926 and unknown genes and kb|g.261671.CDS.906 and kb|g.261671.CDS.396 and unknown gene and kb|g.261671.CDS.1287 and unknown genes and kb|g.261671.CDS.1015 and unknown genes and kb|g.261671.CDS.780 and unknown genes and kb|g.261671.CDS.1052 and unknown gene and kb|g.261671.CDS.718 and unknown genes and kb|g.261671.CDS.925 and unknown gene and kb|g.261671.CDS.907 and (kb|g.261671.CDS.903 or kb|g.261671.CDS.904) and kb|g.261671.CDS.137 and kb|g.261671.CDS.927 and kb|g.261671.CDS.942 and unknown gene and kb|g.261671.CDS.832 and unknown genes and kb|g.261671.CDS.1285 and unknown genes and kb|g.261671.CDS.777 and unknown gene and kb|g.261671.CDS.418 and kb|g.261671.CDS.699 and unknown genes and kb|g.261671.CDS.1266 and kb|g.261671.CDS.518 and unknown gene and kb|g.261671.CDS.930.
- H+ + Malonyl-acyl-carrierprotein- + 4-methyl-hexanoyl-ACP → ACP + CO2 + 6-methyl-3-oxo-octanoyl-ACP in the cytosol_0. 4-methyl-hexanoyl-ACP:malonyl-[acyl-carrier-protein] C-acyltransferase (decarboxylating) (EC 2.3.1.0), encoded by kb|g.261671.CDS.543 and kb|g.261671.CDS.541.
- H+ + 6-methyl-3-oxo-octanoyl-ACP + NADPH ⇌ 6-methyl-3-hydroxy-octanoyl-ACP + NADP in the cytosol_0. 6-methyl-3-oxo-octanoyl-ACP:NADP+ oxidoreductase (EC 1.1.1.0), encoded by kb|g.261671.CDS.1188 or kb|g.261671.CDS.959.
- 24 UDP-N-acetylglucosamine + Anteisoheptadecanoyllipoteichoic acid (n=24), linked, unsubstituted ⇌ 24 UDP + Anteisoheptadecanoyllipoteichoic acid (n=24), linked, N-acetyl-D-glucosamine in the cytosol_0. anteisoheptadecanoyl-lipoteichoic acid synthesis (n=24), linked, N-acetylglucosamine substituted (EC 2.7.8.-), encoded by kb|g.261671.CDS.323 or kb|g.261671.CDS.229.